One subsystem of Gut microbiome atlas model msp_0825, a genome-scale metabolic model of Firmicutes bacterium CAG:791 (metagenomic species pangenome msp_0825): 3 reactions.
The model file names no subsystems; reactions are grouped by the subsystem or pathway that their identifiers have in BiGG, VMH, KEGG or MetaCyc, so a group may be only a fragment of its pathway.

reaction | equation | compartment | EC | gene rule | PMID
2-Amino-4-hydroxy-6-(erythro-1,2,3-trihydroxypropyl) | 3 H2O + 7,8-Dihydroneopterin 3'-triphosphate → 3 Phosphate + 3 H+ + Dihydroneopterin | cytosol | 3.1.3.1 | - | -
2-Amino-4-hydroxy-6-(D-erythro-1,2,3-trihydroxypropyl)-7,8- | Dihydroneopterin ⇌ Glycolaldehyde + 6-hydroxymethyl dihydropterin | cytosol | 4.1.2.25 | - | -
ATP:2-amino-4-hydroxy-6-hydroxymethyl-7,8-dihydropteridine | ATP + 6-hydroxymethyl dihydropterin → AMP + 2-Amino-4-hydroxy-6-hydroxymethyl-7-8-dihydropteridinediphosphate | cytosol | 2.7.6.3 | - | -

Subsystem: Folate biosynthesis